BY (cumbof/muODE): tetrahydromonapterin biosynthesis
Organism: an organism or community that the file does not name
5 reactions and 1 gene.

1. GTP 7,8-8,9-dihydrolase (rxn00299_c0), EC 3.5.4.16
   H2O + GTP => 2 H+ + Formate + 7,8-Dihydroneopterin 3'-triphosphate  (cytosol)
   Genes: CM170637_1_179
   KEGG R00424; MetaNetX MNXR100453

2. formamidopyrimidine nucleoside triphosphate amidohydrolase (rxn03419_c0), EC 3.5.4.16
   H2O + Formamidopyrimidine nucleoside triphosphate <=> H+ + Formate + 2,5-Diaminopyrimidine nucleoside triphosphate  (cytosol)
   Genes: CM170637_1_179
   MetaNetX MNXR105382

3. 2,5-Diaminopyrimidine nucleoside triphosphate mutase (rxn03421_c0), EC 3.5.4.16
   2,5-Diaminopyrimidine nucleoside triphosphate <=> 2,5-Diamino-6-(5'-triphosphoryl-3',4'-trihydroxy-2'-oxopentyl)- amino-4-oxopyrimidine  (cytosol)
   Genes: CM170637_1_179
   KEGG R05048; MetaNetX MNXR105383

4. 2-Amino-4-hydroxy-6-(erythro-1,2,3-trihydroxypropyl) dihydropteridine triphosphate hydrolase (rxn03174_c0), EC 3.5.4.16
   2,5-Diamino-6-(5'-triphosphoryl-3',4'-trihydroxy-2'-oxopentyl)- amino-4-oxopyrimidine => H2O + 7,8-Dihydroneopterin 3'-triphosphate  (cytosol)
   Genes: CM170637_1_179
   KEGG R04639; MetaNetX MNXR105370

5. GTP 8,9-hydrolase (rxn00302_c0), EC 3.5.4.16
   H2O + GTP => H+ + Formamidopyrimidine nucleoside triphosphate  (cytosol)
   Genes: CM170637_1_179
   MetaNetX MNXR105308